Alanine and aspartate metabolism in Staphylococcus aureus subsp aureus CIG1770
Subsystem of AGORA2 Staphylococcus aureus subsp aureus CIG1770, a genome-scale metabolic model of Staphylococcus aureus subsp aureus CIG1770, version 2.01. It holds 8 reactions and 9 genes.

reaction | equation | compartment | EC | gene rule | PMID
L-alanine dehydrogenase | L-alanine + H2O + NAD+ => H+ + NADH + Ammonium + Pyruvate | cytosol | 1.4.1.1 | 931449.3.1961.peg or 931449.3.2357.peg | -
Alanine Racemase | L-alanine <=> D-alanine | cytosol | 5.1.1.1 | 931449.3.2676.peg | -
D-alanine--D-alanine ligase (EC 6.3.2.4) | 2 D-alanine + ATP => ADP + D-Alanyl-D-alanine + H+ + phosphate | cytosol | 6.3.2.4 | - | -
Argininosuccinate Lyase | N(omega)-(L-Arginino)succinate <=> L-arginine + Fumarate | cytosol | 4.3.2.1 | 931449.3.1450_26.peg or 931449.3.2520_25.peg | -
Argininosuccinate Synthase | L-aspartate + ATP + L-citrulline => AMP + N(omega)-(L-Arginino)succinate + H+ + Diphosphate | cytosol | 6.3.4.5 | 931449.3.1451_23.peg | -
Asparagine Synthase (Glutamine-Hydrolysing) | L-aspartate + ATP + L-glutamine + H2O => AMP + L-asparagine + L-glutamate + H+ + Diphosphate | cytosol | 6.3.5.4 | - | -
L-Asparagine Amidohydrolase / Cyanoamino Acid Metabolism / Nitrogen Metabolism Ec:3.5.1.1 Ec:3.5.1.38 | L-asparagine + H2O => L-aspartate + Ammonium | cytosol | 3.5.1.38 | 931449.3.2001_15.peg | -
Aspartate Transaminase | 2-Oxoglutarate + L-aspartate <=> L-glutamate + Oxaloacetate | cytosol | 2.6.1.1 | 931449.3.2549.peg or 931449.3.646.peg | -